Arginine and proline metabolism in Dyadobacter fermentans DSM 18053
Subsystem of EMBL GEMs Dyadobacter fermentans DSM 18053, a genome-scale metabolic model of Dyadobacter fermentans DSM 18053. It holds 25 reactions and 20 genes.
The model file names no subsystems; reactions are grouped by the subsystem or pathway that their identifiers have in BiGG, VMH, KEGG or MetaCyc, so a group may be only a fragment of its pathway.

reaction | equation | compartment | EC | gene rule | PMID
ACODA: Acetylornithine deacetylase | N2-Acetyl-L-ornithine + H2O -> Acetate + Ornithine | cytosol | 3.5.1.16 | WP_015813875.1 | -
OCBT: Ornithine carbamoyltransferase | Carbamoyl phosphate + Ornithine <-> L-Citrulline + H+ + Phosphate | cytosol | 2.1.3.3 | WP_015813863.1 | -
ARGSS: Argininosuccinate synthase | L-Aspartate + ATP + L-Citrulline -> AMP + N(omega)-(L-Arginino)succinate + H+ + Diphosphate | cytosol | 6.3.4.5 | WP_015813624.1 or WP_015813868.1 | -
ARGSL: Argininosuccinate lyase | N(omega)-(L-Arginino)succinate <-> L-Arginine + Fumarate | cytosol | 4.3.2.1 | WP_015813624.1 | -
ARGDC: Arginine decarboxylase | L-Arginine + H+ -> Agmatine + CO2 | cytosol | 4.1.1.19 | WP_015812881.1 | -
ORNTA: Ornithine transaminase | 2-Oxoglutarate + Ornithine -> L-Glutamate + L-Glutamate 5-semialdehyde | cytosol | 2.6.1.13 | WP_012780050.1 | -
G5SADs: L-glutamate 5-semialdehyde dehydratase (spontaneous) | L-Glutamate 5-semialdehyde -> 1-Pyrroline-5-carboxylate + H+ + H2O | cytosol | - | none (spontaneous) | -
P5CD: 1-pyrroline-5-carboxylate dehydrogenase | 1-Pyrroline-5-carboxylate + 2 H2O + NAD+ -> L-Glutamate + H+ + NADH | cytosol | 1.5.1.12 | WP_015811969.1 or WP_015813255.1 or WP_015813838.1 | -
ACGS: N-acetylglutamate synthase | Acetyl-CoA + L-Glutamate -> N-Acetyl-L-glutamate + CoA + H+ | cytosol | 2.3.1.1 | - | -
ACGK: Acetylglutamate kinase | N-Acetyl-L-glutamate + ATP -> N-Acetyl-L-glutamyl 5-phosphate + ADP | cytosol | 2.7.2.8 | WP_015813620.1 | -
AGPR: N-acetyl-g-glutamyl-phosphate reductase | N-Acetyl-L-glutamate 5-semialdehyde + NADP+ + Phosphate <-> N-Acetyl-L-glutamyl 5-phosphate + H+ + NADPH | cytosol | 1.2.1.38 | WP_041736584.1 | -
ACOTA: Acetylornithine transaminase | N2-Acetyl-L-ornithine + 2-Oxoglutarate <-> N-Acetyl-L-glutamate 5-semialdehyde + L-Glutamate | cytosol | 2.6.1.11 | WP_012780050.1 or WP_015813864.1 | -
NACODA: N-acetylornithine deacetylase | N-Acetyl-L-glutamate 5-semialdehyde + H2O -> Acetate + L-Glutamate 5-semialdehyde | cytosol | - | WP_015813875.1 | -
GLU5K: Glutamate 5-kinase | ATP + L-Glutamate -> ADP + L-Glutamate 5-phosphate | cytosol | 2.7.2.11 | WP_041736588.1 | -
G5SD: Glutamate-5-semialdehyde dehydrogenase | L-Glutamate 5-phosphate + H+ + NADPH -> L-Glutamate 5-semialdehyde + NADP+ + Phosphate | cytosol | 1.2.1.41 | WP_015813874.1 | -
P5CR: Pyrroline-5-carboxylate reductase | 1-Pyrroline-5-carboxylate + 2 H+ + NADPH -> NADP+ + L-Proline | cytosol | 1.5.1.2 | WP_015812966.1 | -
PROD2: Proline dehydrogenase | FAD + L-Proline -> 1-Pyrroline-5-carboxylate + FADH2 + H+ | cytosol | 1.5.99.8 | WP_015811969.1 or WP_015813838.1 | -
CBPS: Carbamoyl-phosphate synthase (glutamine-hydrolysing) | 2 ATP + L-Glutamine + H2O + Bicarbonate -> 2 ADP + Carbamoyl phosphate + L-Glutamate + 2 H+ + Phosphate | cytosol | 6.3.5.5 | WP_015811944.1 or WP_015813817.1 or (WP_015811944.1 and WP_015813817.1) | -
PTRCTA: Putrescine Transaminase | 2-Oxoglutarate + Putrescine -> 4-Aminobutanal + L-Glutamate | cytosol | 2.6.1.82 | WP_012780050.1 or WP_015812555.1 | -
ABUTD: Aminobutyraldehyde dehydrogenase | 4-Aminobutanal + H2O + NAD+ -> 4-Aminobutanoate + 2 H+ + NADH | cytosol | 1.2.1.3 | WP_015814114.1 | -
ABTA: 4-aminobutyrate transaminase | 4-Aminobutanoate + 2-Oxoglutarate -> L-Glutamate + Succinic semialdehyde | cytosol | 2.6.1.19 | WP_015812555.1 | -
SSALx: Succinate-semialdehyde dehydrogenase (NAD) | H2O + NAD+ + Succinic semialdehyde -> 2 H+ + NADH + Succinate | cytosol | 1.2.1.24 | WP_015814114.1 | -
SSALy: Succinate-semialdehyde dehydrogenase (NADP) | H2O + NADP+ + Succinic semialdehyde -> 2 H+ + NADPH + Succinate | cytosol | 1.2.1.79 | WP_015811969.1 or WP_015814114.1 | -
GSPMDA: Glutathionylspermidine amidase | Glutathionylspermidine + H2O -> Reduced glutathione + Spermidine | cytosol | 3.5.1.-, 3.5.1.78 | WP_015812509.1 | -
GSPMDS: Glutathionylspermidine synthetase | ATP + Reduced glutathione + Spermidine -> ADP + Glutathionylspermidine + H+ + Phosphate | cytosol | 6.3.1.8, 6.3.1.9 | WP_015812509.1 | -